Path2Models BMID000000140635: Histidine metabolism
Organism: Clostridium perfringens (strain 13 / Type A)
4 reactions and 5 genes.
The model assigns no subsystems; reactions are grouped by the KEGG pathway of their KEGG reaction, so a group may be only a fragment of its pathway. Arrows are two-way because the pipeline did not curate directions.

- 2 H(+) + NADH(2-) + imidazole-4-acetate <-> imidazole-4-acetaldehyde + H2O + NAD(+) in the intracellular. Imidazole acetaldehyde:NAD+ oxidoreductase (EC 1.2.1.3), encoded by CPE2310.
- L-histidinol(1+) + phosphate <-> L-histidinol phosphate(1-) + H2O in the intracellular. L-Histidinol-phosphate phosphohydrolase (EC 3.1.3.15), encoded by CPE1056.
- H(+) + S-adenosyl-L-homocysteine + N(pros)-methyl-L-histidine <-> L-histidine zwitterion + S-adenosyl-L-methionine in the intracellular. S-adenosyl-L-methionine:L-histidine N-methyltransferase (EC 2.1.1.-), encoded by CPE1772 or CPE2114.
- H(+) + L-histidine zwitterion <-> CO(2) + histaminium in the intracellular. L-histidine carboxy-lyase (histamine-forming) (EC 4.1.1.22, 4.1.1.28), encoded by CPE0390.